One subsystem of ECslm656_new (zhangrizhao/-17849921-), a genome-scale metabolic model of an organism or community that the file does not name: 14 reactions.
The model file names no subsystems; reactions are grouped by the subsystem or pathway that their identifiers have in BiGG, VMH, KEGG or MetaCyc, so a group may be only a fragment of its pathway.

reaction | equation | compartment | EC | gene rule | PMID
Acetyl-CoA acyltransferase (hexadecanoyl-CoA), (r) | (S)-3-Hydroxyoctadecanoyl-CoA + NAD+ ⇌ Oxalyl-CoA + 3-Oxohexadecanoyl-CoA | cytosol | - | - | -
Acetyl-CoA C-acetyltransferase | 2 Oxalyl-CoA ⇌ (S)-3-Hydroxybutanoyl-CoA + NAD+ | cytosol | 2.3.1.9 | - | -
Acetyl-CoA C-acyltransferase (butanoyl-CoA) (r) | Oxalyl-CoA + (S)-3-Hydroxybutanoyl-CoA ⇌ 3-Oxohexanoyl-CoA + NAD+ | cytosol | 2.3.1.16, 2.3.1.9 | - | -
Acetyl-CoA C-acyltransferase (hexanoyl-CoA) (r) | Oxalyl-CoA + 3-Oxohexanoyl-CoA ⇌ 3-Oxooctanoyl-CoA + NAD+ | cytosol | 2.3.1.9 | - | -
Acetyl-CoA C-acyltransferase (octanoyl-CoA) (r) | Oxalyl-CoA + 3-Oxooctanoyl-CoA ⇌ Trans-Dec-2-enoyl-CoA + NAD+ | cytosol | 2.3.1.16, 2.3.1.9 | - | -
Acetyl-CoA C-acyltransferase (decanoyl-CoA) (r) | Oxalyl-CoA + Trans-Dec-2-enoyl-CoA ⇌ (S)-3-Hydroxydodecanoyl-CoA + NAD+ | cytosol | 2.3.1.9 | - | -
Acetyl-CoA C-acyltransferase (dodecanoyl-CoA) (r) | Oxalyl-CoA + (S)-3-Hydroxydodecanoyl-CoA ⇌ Tetradecenoyl-CoA (n-C14:1CoA) + NAD+ | cytosol | 2.3.1.16, 2.3.1.9 | - | -
Acetyl-CoA C-acyltransferase (tetradecanoyl-CoA) (r) | Oxalyl-CoA + Tetradecenoyl-CoA (n-C14:1CoA) ⇌ 3-Oxohexadecanoyl-CoA + NAD+ | cytosol | 2.3.1.155, 2.3.1.16, 2.3.1.9 | - | -
Acetyl-CoA carboxylase | Oxalyl-CoA [cytosol] + CO2 [extracellular space] → Malonyl CoA [cytosol] | several | 6.4.1.2 | - | -
Malonyl-CoA-ACP transacylase | Acyl carrier protein + Malonyl CoA ⇌ NAD+ + Malonyl-[acyl-carrier protein] | cytosol | 2.3.1.-, 2.3.1.0, 2.3.1.39 | - | -
Beta-ketoacyl-ACP synthase | Acetyl-ACP [cytosol] + Malonyl-[acyl-carrier protein] [cytosol] → Acyl carrier protein [cytosol] + Acetoacetyl-ACP [cytosol] + CO2 [extracellular space] | several | 2.3.1.-, 2.3.1.179, 2.3.1.180 | - | -
Acetyl-CoA ACP transacylase | Acyl carrier protein + Oxalyl-CoA ⇌ Acetyl-ACP + NAD+ | cytosol | 2.3.1.-, 2.3.1.179, 2.3.1.180 | - | -
Beta-ketoacyl-ACP synthase (2) | Oxalyl-CoA [cytosol] + Malonyl-[acyl-carrier protein] [cytosol] → Acetoacetyl-ACP [cytosol] + CO2 [extracellular space] + NAD+ [cytosol] | several | 2.3.1.180 | - | -
Malonyl-ACP decarboxylase | Malonyl-[acyl-carrier protein] [cytosol] → Acetyl-ACP [cytosol] + CO2 [extracellular space] | several | 2.3.1, 4.1.1.87 | - | -

Subsystem: Membrane Lipid Metabolism